# Cardiolipin Biosynthesis CL(16:0/18:1(11Z)/18:1(11Z)/18:3(6Z,9Z,12Z)) (SMP0081068, PW082084)

Organism: Arabidopsis thaliana
Category: Metabolite Pathway / Metabolic

## Steps
1. NADH + Dihydroxyacetone phosphate + Hydrogen Ion => NAD + Glycerol 3-phosphate; enzyme: Glycerol-3-phosphate dehydrogenase [NAD(+)], chloroplastic (DHAPRD)
2. Palmityl-CoA + Glycerol 3-phosphate => Coenzyme A + LPA(16:0/0:0); enzyme: glycerol-3-phosphate acyltransferase 1 (GPAT1)
3. LPA(16:0/0:0) + cis-Vaccenoyl-CoA => Coenzyme A + PA(16:0/18:1(11Z)); enzyme: 1-acyl-sn-glycerol-3-phosphate acyltransferase 3 (LPAT3)
4. Transport: PA(16:0/18:1(11Z)) [Mitochondrial Outer Membrane] => PA(16:0/18:1(11Z)) [Mitochondrial Inner Membrane]
5. Cytidine triphosphate + PA(16:0/18:1(11Z)) => CDP-DG(16:0/18:1(11Z)) + Pyrophosphate; enzyme: Phosphatidate cytidylyltransferase 1 (CDS1); EC 2.7.7.41
6. CDP-DG(16:0/18:1(11Z)) + Glycerol 3-phosphate => Cytidine monophosphate + PGP(16:0/18:1(11Z)); enzyme: CDP-diacylglycerol--glycerol-3-phosphate 3-phosphatidyltransferase 1, chloroplastic (PGP1); EC 2.7.8.5
7. Water + PGP(16:0/18:1(11Z)) => PG(16:0/18:1(11Z)) + Phosphate; enzyme: Putative dual specificity protein phosphatase DSP8 (AT2G35680)
8. PG(16:0/18:1(11Z)) + CDP-DG(18:1(11Z)/18:3(6Z,9Z,12Z)) => Cytidine monophosphate + CL(16:0/18:1(11Z)/18:1(11Z)/18:3(6Z,9Z,12Z)); enzyme: Cardiolipin synthase (CMP-forming), mitochondrial (CLS)

## Linked pathways
Glycolysis via Dihydroxyacetone phosphate

## Proteins
Cardiolipin synthase (CMP-forming), mitochondrial (CLS, Q93YW7); Phosphatidate cytidylyltransferase 1 (CDS1, O04928); 1-acyl-sn-glycerol-3-phosphate acyltransferase 3 (LPAT3, Q9SYC8); Putative dual specificity protein phosphatase DSP8 (AT2G35680, Q9ZQP1); glycerol-3-phosphate acyltransferase 1 (GPAT1, Q9SHJ5); CDP-diacylglycerol--glycerol-3-phosphate 3-phosphatidyltransferase 1, chloroplastic (PGP1, O80952); Glycerol-3-phosphate dehydrogenase [NAD(+)] 1, chloroplastic (DHAPRD, Q9SCX9)

## Metabolites
CDP-DG(16:0/18:1(11Z)); CDP-DG(18:1(11Z)/18:3(6Z,9Z,12Z)); CL(16:0/18:1(11Z)/18:1(11Z)/18:3(6Z,9Z,12Z)); Coenzyme A; Cytidine monophosphate; Cytidine triphosphate; Dihydroxyacetone phosphate; Glycerol 3-phosphate; Hydrogen Ion; LPA(16:0/0:0); NAD; NADH; PA(16:0/18:1(11Z)); PG(16:0/18:1(11Z)); PGP(16:0/18:1(11Z)); Palmityl-CoA; Phosphate; Pyrophosphate; Water; cis-Vaccenoyl-CoA

## Description
Cardiolipin (CL) is an important component of the inner mitochondrial membrane, and it is essential for the optimal function of numerous enzymes that are involved in mitochondrial energy metabolism (Wikipedia). Cardiolipin biosynthesis occurs mainly in the mitochondria. All membrane-localized enzymes are coloured dark green in the image. First, dihydroxyacetone phosphate (or glycerone phosphate) from glycolysis is used by the chloroplastic enzyme glycerol-3-phosphate dehydrogenase [NAD(+)] to synthesize sn-glycerol 3-phosphate. Second, the mitochondrial enzyme glycerol-3-phosphate acyltransferase esterifies an acyl-group to the sn-1 position of sn-glycerol 3-phosphate to form 1-acyl-sn-glycerol 3-phosphate (lysophosphatidic acid or LPA). Third, the enzyme 1-acyl-sn-glycerol-3-phosphate acyltransferase converts LPA into phosphatidic acid (PA or 1,2-diacyl-sn-glycerol 3-phosphate) by esterifying an acyl-group to the sn-2 position of the glycerol backbone. PA is then transferred to the inner mitochondrial membrane to continue cardiolipin synthesis. Fourth, magnesium-dependent phosphatidate cytidylyltransferase catalyzes the conversion of PA into CDP-diacylglycerol. Fifth, CDP-diacylglycerol--glycerol-3-phosphate 3-phosphatidyltransferase synthesizes phosphatidylglycerophosphate (PGP). Sixth, phosphatidylglycerophosphatase and protein-tyrosine phosphatase dephosphorylates PGP to form phosphatidylglycerol (PG). Last, cardiolipin synthase catalyzes the synthesis of cardiolipin by transferring a phosphatidyl group from a second CDP-diacylglycerol to PG. It requires a divalent metal cation cofactor.

## References
PMID 22409430, PMID 22303259, PMID 9628582, PMID 27862469, PMID 14593172, PMID 12897259, PMID 11130712, PMID 14993207, PMID 9085581, PMID 12068104, PMID 10617197